Fatty acid metabolism - Dolichospermum sp. DET69
KEGG pathway dot01212
Organism: Dolichospermum sp. DET69 (Prokaryotes > Bacteria > Cyanobacteriota > Dolichospermum)
Derived from the reference map by orthology, which does not show that the pathway is active here.
Only part of this genome's gene assignments is listed here.
Class: Pathway map

Fatty acid biosynthesis, elongation (module M00083, complete in this genome):
1) Acetyl-[acyl-carrier protein] + Malonyl-[acyl-carrier protein] => Acetoacetyl-[acp]. Reaction R04355.
2) Acetoacetyl-[acp] => (3R)-3-Hydroxybutanoyl-[acyl-carrier protein]. (3R)-3-Hydroxybutanoyl-[acyl-carrier protein] + NADP+ <=> Acetoacetyl-[acp] + NADPH + H+ (R04533, EC 1.1.1.100). Catalysed by 3-oxoacyl-[acyl-carrier protein] reductase: fabG (EZY12_12760).
3) (3R)-3-Hydroxybutanoyl-[acyl-carrier protein] => But-2-enoyl-[acyl-carrier protein]. (3R)-3-Hydroxybutanoyl-[acyl-carrier protein] <=> But-2-enoyl-[acyl-carrier protein] + H2O (R04428, EC 4.2.1.59). Catalysed by 3-hydroxyacyl-[acyl-carrier-protein] dehydratase: fabZ (EZY12_26510).
4) But-2-enoyl-[acyl-carrier protein] => Butyryl-[acp]. Butyryl-[acp] + NAD+ <=> But-2-enoyl-[acyl-carrier protein] + NADH + H+ (R04429, EC 1.3.1.9). Catalysed by enoyl-[acyl-carrier protein] reductase I: fabI (EZY12_21970). Alternatively: Butyryl-[acp] + NADP+ <=> But-2-enoyl-[acyl-carrier protein] + NADPH + H+ (R04430, EC 1.3.1.10). Catalysed by enoyl-[acyl-carrier protein] reductase I: fabI.
5) Butyryl-[acp] + Malonyl-[acyl-carrier protein] => 3-Oxohexanoyl-[acp]. Reaction R04952.
6) 3-Oxohexanoyl-[acp] => (3R)-3-Hydroxyhexanoyl-[acyl-carrier protein]. (3R)-3-Hydroxyhexanoyl-[acyl-carrier protein] + NADP+ <=> 3-Oxohexanoyl-[acp] + NADPH + H+ (R04953, EC 1.1.1.100). Catalysed by 3-oxoacyl-[acyl-carrier protein] reductase: fabG.
7) (3R)-3-Hydroxyhexanoyl-[acyl-carrier protein] => trans-Hex-2-enoyl-[acp]. (3R)-3-Hydroxyhexanoyl-[acyl-carrier protein] <=> trans-Hex-2-enoyl-[acp] + H2O (R04954, EC 4.2.1.59). Catalysed by 3-hydroxyacyl-[acyl-carrier-protein] dehydratase: fabZ.
8) trans-Hex-2-enoyl-[acp] => Hexanoyl-[acp]. Hexanoyl-[acp] + NAD+ <=> trans-Hex-2-enoyl-[acp] + NADH + H+ (R04955, EC 1.3.1.9). Catalysed by enoyl-[acyl-carrier protein] reductase I: fabI. Alternatively: Hexanoyl-[acp] + NADP+ <=> trans-Hex-2-enoyl-[acp] + NADPH + H+ (R04956, EC 1.3.1.10). Catalysed by enoyl-[acyl-carrier protein] reductase I: fabI.
9) Hexanoyl-[acp] + Malonyl-[acyl-carrier protein] => 3-Oxooctanoyl-[acp]. Reaction R04957.
10) 3-Oxooctanoyl-[acp] => (3R)-3-Hydroxyoctanoyl-[acyl-carrier protein]. (3R)-3-Hydroxyoctanoyl-[acyl-carrier protein] + NADP+ <=> 3-Oxooctanoyl-[acp] + NADPH + H+ (R04536, EC 1.1.1.100). Catalysed by 3-oxoacyl-[acyl-carrier protein] reductase: fabG.
11) (3R)-3-Hydroxyoctanoyl-[acyl-carrier protein] => trans-Oct-2-enoyl-[acp]. (3R)-3-Hydroxyoctanoyl-[acyl-carrier protein] <=> trans-Oct-2-enoyl-[acp] + H2O (R04537, EC 4.2.1.59). Catalysed by 3-hydroxyacyl-[acyl-carrier-protein] dehydratase: fabZ.
12) trans-Oct-2-enoyl-[acp] => Octanoyl-[acp]. Octanoyl-[acp] + NAD+ <=> trans-Oct-2-enoyl-[acp] + NADH + H+ (R04958, EC 1.3.1.9). Catalysed by enoyl-[acyl-carrier protein] reductase I: fabI. Alternatively: Octanoyl-[acp] + NADP+ <=> trans-Oct-2-enoyl-[acp] + NADPH + H+ (R04959, EC 1.3.1.10). Catalysed by enoyl-[acyl-carrier protein] reductase I: fabI.
13) Octanoyl-[acp] + Malonyl-[acyl-carrier protein] => 3-Oxodecanoyl-[acp]. Reaction R04960.
14) 3-Oxodecanoyl-[acp] => (3R)-3-Hydroxydecanoyl-[acyl-carrier protein]. (3R)-3-Hydroxydecanoyl-[acyl-carrier protein] + NADP+ <=> 3-Oxodecanoyl-[acp] + NADPH (R04534, EC 1.1.1.100). Catalysed by 3-oxoacyl-[acyl-carrier protein] reductase: fabG.
15) (3R)-3-Hydroxydecanoyl-[acyl-carrier protein] => trans-Dec-2-enoyl-[acp]. (3R)-3-Hydroxydecanoyl-[acyl-carrier protein] <=> trans-Dec-2-enoyl-[acp] + H2O (R04535, EC 4.2.1.59). Catalysed by 3-hydroxyacyl-[acyl-carrier-protein] dehydratase: fabZ.
16) trans-Dec-2-enoyl-[acp] => Decanoyl-[acp]. Decanoyl-[acp] + NAD+ <=> trans-Dec-2-enoyl-[acp] + NADH + H+ (R04961, EC 1.3.1.9). Catalysed by enoyl-[acyl-carrier protein] reductase I: fabI. Alternatively: Decanoyl-[acp] + NADP+ <=> trans-Dec-2-enoyl-[acp] + NADPH + H+ (R04962, EC 1.3.1.10). Catalysed by enoyl-[acyl-carrier protein] reductase I: fabI.
17) Decanoyl-[acp] + Malonyl-[acyl-carrier protein] => 3-Oxododecanoyl-[acp]. Reaction R04963.
18) 3-Oxododecanoyl-[acp] => (3R)-3-Hydroxydodecanoyl-[acyl-carrier protein]. (3R)-3-Hydroxydodecanoyl-[acyl-carrier protein] + NADP+ <=> 3-Oxododecanoyl-[acp] + NADPH + H+ (R04964, EC 1.1.1.100). Catalysed by 3-oxoacyl-[acyl-carrier protein] reductase: fabG.
19) (3R)-3-Hydroxydodecanoyl-[acyl-carrier protein] => trans-Dodec-2-enoyl-[acp]. (3R)-3-Hydroxydodecanoyl-[acyl-carrier protein] <=> trans-Dodec-2-enoyl-[acp] + H2O (R04965, EC 4.2.1.59). Catalysed by 3-hydroxyacyl-[acyl-carrier-protein] dehydratase: fabZ.
20) trans-Dodec-2-enoyl-[acp] => Dodecanoyl-[acyl-carrier protein]. Dodecanoyl-[acyl-carrier protein] + NAD+ <=> trans-Dodec-2-enoyl-[acp] + NADH + H+ (R04724, EC 1.3.1.9). Catalysed by enoyl-[acyl-carrier protein] reductase I: fabI. Alternatively: Dodecanoyl-[acyl-carrier protein] + NADP+ <=> trans-Dodec-2-enoyl-[acp] + NADPH + H+ (R04725, EC 1.3.1.10). Catalysed by enoyl-[acyl-carrier protein] reductase I: fabI.
21) Dodecanoyl-[acyl-carrier protein] + Malonyl-[acyl-carrier protein] => 3-Oxotetradecanoyl-[acp]. Reaction R04726.
22) 3-Oxotetradecanoyl-[acp] => (3R)-3-Hydroxytetradecanoyl-[acyl-carrier protein]. (3R)-3-Hydroxytetradecanoyl-[acyl-carrier protein] + NADP+ <=> 3-Oxotetradecanoyl-[acp] + NADPH + H+ (R04566, EC 1.1.1.100). Catalysed by 3-oxoacyl-[acyl-carrier protein] reductase: fabG.
23) (3R)-3-Hydroxytetradecanoyl-[acyl-carrier protein] => trans-Tetradec-2-enoyl-[acp]. (3R)-3-Hydroxytetradecanoyl-[acyl-carrier protein] <=> trans-Tetradec-2-enoyl-[acp] + H2O (R04568, EC 4.2.1.59). Catalysed by 3-hydroxyacyl-[acyl-carrier-protein] dehydratase: fabZ.
24) trans-Tetradec-2-enoyl-[acp] => Tetradecanoyl-[acp]. Tetradecanoyl-[acp] + NAD+ <=> trans-Tetradec-2-enoyl-[acp] + NADH + H+ (R04966, EC 1.3.1.9). Catalysed by enoyl-[acyl-carrier protein] reductase I: fabI. Alternatively: Tetradecanoyl-[acp] + NADP+ <=> trans-Tetradec-2-enoyl-[acp] + NADPH + H+ (R04967, EC 1.3.1.10). Catalysed by enoyl-[acyl-carrier protein] reductase I: fabI.
25) Tetradecanoyl-[acp] + Malonyl-[acyl-carrier protein] => 3-Oxohexadecanoyl-[acp]. Reaction R04968.
26) 3-Oxohexadecanoyl-[acp] => (3R)-3-Hydroxypalmitoyl-[acyl-carrier protein]. (3R)-3-Hydroxypalmitoyl-[acyl-carrier protein] + NADP+ <=> 3-Oxohexadecanoyl-[acp] + NADPH + H+ (R04543, EC 1.1.1.100). Catalysed by 3-oxoacyl-[acyl-carrier protein] reductase: fabG.
27) (3R)-3-Hydroxypalmitoyl-[acyl-carrier protein] => trans-Hexadec-2-enoyl-[acp]. (3R)-3-Hydroxypalmitoyl-[acyl-carrier protein] <=> trans-Hexadec-2-enoyl-[acp] + H2O (R04544, EC 4.2.1.59). Catalysed by 3-hydroxyacyl-[acyl-carrier-protein] dehydratase: fabZ.
28) trans-Hexadec-2-enoyl-[acp] => Hexadecanoyl-[acp]. Hexadecanoyl-[acp] + NAD+ <=> trans-Hexadec-2-enoyl-[acp] + NADH + H+ (R04969, EC 1.3.1.9). Catalysed by enoyl-[acyl-carrier protein] reductase I: fabI. Alternatively: Hexadecanoyl-[acp] + NADP+ <=> trans-Hexadec-2-enoyl-[acp] + NADPH + H+ (R04970, EC 1.3.1.10). Catalysed by enoyl-[acyl-carrier protein] reductase I: fabI.

Further reactions:
* Acetyl-CoA => Malonyl-CoA. ATP + Acetyl-CoA + HCO3- <=> ADP + Orthophosphate + Malonyl-CoA (R00742, EC 6.4.1.2). Catalysed by acetyl-CoA carboxylase, biotin carboxylase subunit: accC (EZY12_20395); acetyl-CoA carboxylase biotin carboxyl carrier protein: accB (EZY12_01465).
* Malonyl-CoA => Malonyl-[acyl-carrier protein]. Malonyl-CoA + Acyl-carrier protein <=> CoA + Malonyl-[acyl-carrier protein] (R01626, EC 2.3.1.39). Catalysed by [acyl-carrier-protein] S-malonyltransferase: fabD (EZY12_19180).
* 3-Oxostearoyl-[acp] => (3R)-3-Hydroxyoctadecanoyl-[acyl-carrier protein]. 3-Oxostearoyl-[acp] + NADPH + H+ <=> (3R)-3-Hydroxyoctadecanoyl-[acyl-carrier protein] + NADP+ (R07763, EC 1.1.1.100). Catalysed by 3-oxoacyl-[acyl-carrier protein] reductase: fabG.
* (3R)-3-Hydroxyoctadecanoyl-[acyl-carrier protein] => (2E)-Octadecenoyl-[acp]. (3R)-3-Hydroxyoctadecanoyl-[acyl-carrier protein] <=> (2E)-Octadecenoyl-[acp] + H2O (R07764, EC 2.3.1.-, 4.2.1.-). Catalysed by 3-hydroxyacyl-[acyl-carrier-protein] dehydratase: fabZ.
* (2E)-Octadecenoyl-[acp] => Octadecanoyl-[acyl-carrier protein]. (2E)-Octadecenoyl-[acp] + NADH + H+ <=> Octadecanoyl-[acyl-carrier protein] + NAD+ (R07765, EC 1.3.1.9). Catalysed by enoyl-[acyl-carrier protein] reductase I: fabI.

Modules complete in this genome:
* Fatty acid biosynthesis, elongation (M00083)
